SRR9205606.asm1 (Gibbons-Lab/2021_microbiome_course_data): Galactose metabolism
Organism: an organism or community that the file does not name
4 reactions and 4 genes.
The model file names no subsystems; reactions are grouped by the subsystem or pathway that their identifiers have in BiGG, VMH, KEGG or MetaCyc, so a group may be only a fragment of its pathway.

- CTP + D-Tagatose 6-phosphate => CDP + H+ + D-Tagatose 1,6-biphosphate in the cytosol. CT6PT, encoded by k141_4_119.
- Beta D-Galactose => D-Galactose in the cytosol. Aldose 1-epimerase (galactose) (EC 5.1.3.3), encoded by k141_10_4 or k141_135_116.
- H2O + Raffinose => D-Galactose + Sucrose in the cytosol. Raffinose galactohydrolase (EC 3.2.1.22), encoded by k141_61_153.
- D-Tagatose 6-phosphate + UTP => H+ + D-Tagatose 1,6-biphosphate + UDP in the cytosol. UT6PT, encoded by k141_4_119.

Genes: k141_4_119, k141_10_4, k141_135_116, k141_61_153